Pathway: Metabolic pathways - Apirhabdus apintestini (part 2 of 2)
KEGG pathway aapt01100
Organism: Apirhabdus apintestini (Prokaryotes > Bacteria > Enterobacteria > Apirhabdus)
Projected from a reference pathway through KEGG orthologs, so not all of it need apply to this organism.
Only part of this genome's gene assignments is listed here.

Further reactions:
- Demethylmenaquinol <=> Menaquinol. Demethylmenaquinol + S-Adenosyl-L-methionine <=> Menaquinol + S-Adenosyl-L-homocysteine (R09736, EC 2.1.1.163). Catalysed by demethylmenaquinone methyltransferase / 2-methoxy-6-polyprenyl-1,4-benzoquinol methylase: ubiE (QNH14_22705).
- 4-Hydroxybenzoate + all-trans-Polyprenyl diphosphate <=> 4-Hydroxy-3-polyprenylbenzoate. all-trans-Polyprenyl diphosphate + 4-Hydroxybenzoate <=> 4-Hydroxy-3-polyprenylbenzoate + Diphosphate (R05000, EC 2.5.1.39). Catalysed by 4-hydroxybenzoate polyprenyltransferase: ubiA (QNH14_00125).
- 2-Methoxy-6-all-trans-polyprenyl-1,4-benzoquinol <=> 5-Methoxy-2-methyl-3-(all-trans-polyprenyl)benzene-1,4-diol. S-Adenosyl-L-methionine + 2-Methoxy-6-all-trans-polyprenyl-1,4-benzoquinol <=> S-Adenosyl-L-homocysteine + 5-Methoxy-2-methyl-3-(all-trans-polyprenyl)benzene-1,4-diol (R09737, EC 2.1.1.201). Catalysed by demethylmenaquinone methyltransferase / 2-methoxy-6-polyprenyl-1,4-benzoquinol methylase: ubiE.
- 5-Methoxy-2-methyl-3-(all-trans-polyprenyl)benzene-1,4-diol <=> 3-Demethylubiquinol. 5-Methoxy-2-methyl-3-(all-trans-polyprenyl)benzene-1,4-diol + Reduced acceptor + Oxygen <=> 3-Demethylubiquinol + Acceptor + H2O (R12067, EC 1.14.99.60). Catalysed by 3-demethoxyubiquinol 3-hydroxylase: ubiF (QNH14_12000).
- L-Aspartate 4-semialdehyde <=> (2S,4S)-4-Hydroxy-2,3,4,5-tetrahydrodipicolinate. L-Aspartate 4-semialdehyde + Pyruvate <=> (2S,4S)-4-Hydroxy-2,3,4,5-tetrahydrodipicolinate + H2O (R10147, EC 4.3.3.7). Catalysed by 4-hydroxy-tetrahydrodipicolinate synthase: dapA (QNH14_04970).
- Cob(II)yrinate a,c diamide <=> Adenosyl cobyrinate a,c diamide. 2 ATP + 2 Cob(II)yrinate a,c diamide + [Reduced NADPH---hemoprotein reductase] <=> 2 Triphosphate + 2 Adenosyl cobyrinate a,c diamide + [Oxidized NADPH---hemoprotein reductase] (R12184, EC 2.5.1.17). Catalysed by cob(I)alamin adenosyltransferase: cobO (QNH14_09620).
- Coproporphyrin III <=> Fe-coproporphyrin III. Fe-coproporphyrin III + 2 H+ <=> Coproporphyrin III + Fe2+ (R11329, EC 4.99.1.9). Catalysed by protoporphyrin/coproporphyrin ferrochelatase: hemH.
- Oxaloacetate + Propanoyl-CoA <=> 2-Methylcitrate. 2-Methylcitrate + CoA <=> Propanoyl-CoA + Oxaloacetate + H2O (R00931, EC 2.3.3.5). Catalysed by 2-methylcitrate synthase: QNH14_01410.
- N-Acetyl-L-citrulline <=> L-Citrulline. N-Acetyl-L-citrulline + H2O <=> Acetate + L-Citrulline (R09107, EC 3.5.1.16). Catalysed by acetylornithine deacetylase: argE (QNH14_02800).
- Indoleglycerol phosphate <=> Indole. Indoleglycerol phosphate <=> Indole + D-Glyceraldehyde 3-phosphate (R02340, EC 4.2.1.20). Catalysed by tryptophan synthase alpha chain: trpA (QNH14_08220).
- 2-Dehydropantoate <=> (R)-Pantoate. (R)-Pantoate + NADP+ <=> 2-Dehydropantoate + NADPH + H+ (R02472, EC 1.1.1.169). Catalysed by 2-dehydropantoate 2-reductase: panE (QNH14_13785).
- Phosphoenolpyruvate + D-Erythrose 4-phosphate <=> 2-Dehydro-3-deoxy-D-arabino-heptonate 7-phosphate. Phosphoenolpyruvate + D-Erythrose 4-phosphate + H2O <=> 2-Dehydro-3-deoxy-D-arabino-heptonate 7-phosphate + Orthophosphate (R01826, EC 2.5.1.54). Catalysed by 3-deoxy-7-phosphoheptulonate synthase: QNH14_08280, QNH14_14605.
- 3-Dehydroshikimate <=> Shikimate. Shikimate + NADP+ <=> 3-Dehydroshikimate + NADPH + H+ (R02413, EC 1.1.1.25). Catalysed by shikimate dehydrogenase: aroE (QNH14_18930).
- Shikimate <=> Shikimate 3-phosphate. ATP + Shikimate <=> ADP + Shikimate 3-phosphate (R02412, EC 2.7.1.71). Catalysed by shikimate kinase: aroL (QNH14_14965).
- D-Glucose 1-phosphate <=> UDP-glucose. UTP + D-Glucose 1-phosphate <=> Diphosphate + UDP-glucose (R00289, EC 2.7.7.9). Catalysed by UTP--glucose-1-phosphate uridylyltransferase: galU (QNH14_08110).
- CO2 <=> Formate. CO2 + Hydrogen <=> Formate (R12754, EC 1.17.98.5). Catalysed by formate dehydrogenase (hydrogenase) / hydrogen-dependent carbon dioxide reductase: fdhF (QNH14_00350).
- 4-Phospho-D-erythronate <=> 2-Oxo-3-hydroxy-4-phosphobutanoate. 4-Phospho-D-erythronate + NAD+ <=> 2-Oxo-3-hydroxy-4-phosphobutanoate + NADH + H+ (R04210, EC 1.1.1.290). Catalysed by erythronate-4-phosphate dehydrogenase: pdxB (QNH14_05580).
- 3-Amino-2-oxopropyl phosphate <=> Pyridoxine phosphate. 3-Amino-2-oxopropyl phosphate + 1-Deoxy-D-xylulose 5-phosphate <=> Pyridoxine phosphate + Orthophosphate + 2 H2O (R05838, EC 2.6.99.2). Catalysed by pyridoxine 5-phosphate synthase: pdxJ (QNH14_04435).
- IMP <=> Inosine. IMP + H2O <=> Inosine + Orthophosphate (R01126, EC 3.1.3.5). Catalysed by 5'-nucleotidase / UDP-sugar diphosphatase: ushA (QNH14_14115).
- AMP <=> Adenosine. AMP + H2O <=> Adenosine + Orthophosphate (R00183, EC 3.1.3.5). Catalysed by 5'-nucleotidase / UDP-sugar diphosphatase: ushA.
- Carbamoyl phosphate <=> N-Carbamoyl-L-aspartate. Carbamoyl phosphate + L-Aspartate <=> Orthophosphate + N-Carbamoyl-L-aspartate (R01397, EC 2.1.3.2). Catalysed by aspartate carbamoyltransferase regulatory subunit: pyrI (QNH14_18365).
- Dethiobiotin <=> Biotin. Dethiobiotin + Sulfur donor + 2 S-Adenosyl-L-methionine + 2 e- + 2 H+ <=> Biotin + 2 L-Methionine + 2 5'-Deoxyadenosine (R01078, EC 2.8.1.6). Catalysed by biotin synthase: bioB (QNH14_11535).
- S-Ribosyl-L-homocysteine <=> L-Homocysteine. S-Ribosyl-L-homocysteine <=> (S)-4,5-Dihydroxypentane-2,3-dione + L-Homocysteine (R01291, EC 4.4.1.21). Catalysed by S-ribosylhomocysteine lyase: luxS (QNH14_15065).
- dTDP <=> dTTP. ATP + dTDP <=> ADP + dTTP (R02093, EC 2.7.4.6). Catalysed by nucleoside-diphosphate kinase: ndk.
- UDP-N-acetyl-3-(1-carboxyvinyl)-D-glucosamine <=> UDP-N-acetylmuramate. UDP-N-acetylmuramate + NAD+ <=> UDP-N-acetyl-3-(1-carboxyvinyl)-D-glucosamine + NADH + H+ (R03191, EC 1.3.1.98). Catalysed by UDP-N-acetylmuramate dehydrogenase: murB (QNH14_22855).
- UDP-N-acetyl-3-(1-carboxyvinyl)-D-glucosamine <=> UDP-N-acetylmuramate. UDP-N-acetylmuramate + NADP+ <=> UDP-N-acetyl-3-(1-carboxyvinyl)-D-glucosamine + NADPH + H+ (R03192, EC 1.3.1.98). Catalysed by UDP-N-acetylmuramate dehydrogenase: murB.
- Indoleglycerol phosphate <=> L-Tryptophan. L-Serine + Indoleglycerol phosphate <=> L-Tryptophan + D-Glyceraldehyde 3-phosphate + H2O (R02722, EC 4.2.1.20). Catalysed by tryptophan synthase alpha chain: trpA.
- N-Acetylornithine <=> L-Ornithine. N-Acetylornithine + H2O <=> Acetate + L-Ornithine (R00669, EC 3.5.1.16). Catalysed by acetylornithine deacetylase: argE.
- Dephospho-CoA <=> CoA. ATP + Dephospho-CoA <=> ADP + CoA (R00130, EC 2.7.1.24). Catalysed by dephospho-CoA kinase: coaE (QNH14_03665).
- Nitrate <=> Nitrite. Nitrite + Acceptor + H2O <=> Nitrate + Reduced acceptor (R00798, EC 1.7.99.-). Catalysed by nitrate reductase / nitrite oxidoreductase, beta subunit: narH (QNH14_08040).
- D-Galacturonate <=> D-Tagaturonate (R01983, EC 5.3.1.12). Catalysed by glucuronate isomerase: uxaC.
- Precursor Z <=> Molybdopterin. Precursor Z + 2 Thiocarboxy-[sulfur-carrier protein] <=> Molybdopterin + 2 Sulfur-carrier protein (R09395, EC 2.8.1.12). Catalysed by molybdopterin synthase catalytic subunit: moaE (QNH14_11475).
- Decaprenol phosphate + UDP-N-acetyl-D-glucosamine <=> GlcNAc-pyrophosphoryldecaprenol. UDP-N-acetyl-D-glucosamine + Decaprenol phosphate <=> UMP + GlcNAc-pyrophosphoryldecaprenol (R12075, EC 2.7.8.35). Catalysed by UDP-GlcNAc:undecaprenyl-phosphate/decaprenyl-phosphate GlcNAc-1-phosphate transferase: wecA (QNH14_07910).
- ADP <=> ATP. ATP + NDP <=> ADP + Nucleoside triphosphate (R00331, EC 2.7.4.6). Catalysed by nucleoside-diphosphate kinase: ndk.
- UDP <=> UTP. ATP + UDP <=> ADP + UTP (R00156, EC 2.7.4.6). Catalysed by nucleoside-diphosphate kinase: ndk.
- CTP <=> CDP. ATP + CDP <=> ADP + CTP (R00570, EC 2.7.4.6). Catalysed by nucleoside-diphosphate kinase: ndk.
- Sulfate <=> Adenylyl sulfate. ATP + Sulfate <=> Diphosphate + Adenylyl sulfate (R00529, EC 2.7.7.4). Catalysed by sulfate adenylyltransferase subunit 1: cysN (QNH14_15430).
- Adenylyl sulfate <=> 3'-Phosphoadenylyl sulfate. ATP + Adenylyl sulfate <=> ADP + 3'-Phosphoadenylyl sulfate (R00509, EC 2.7.1.25). Catalysed by adenylylsulfate kinase: cysC (QNH14_15425).
- 3'-Phosphoadenylyl sulfate <=> Sulfite. Thioredoxin + 3'-Phosphoadenylyl sulfate <=> Thioredoxin disulfide + Sulfite + Adenosine 3',5'-bisphosphate (R02021, EC 1.8.4.8). Catalysed by phosphoadenosine phosphosulfate reductase: cysH (QNH14_15530).
- (R)-2-Methylmalate <=> 2-Methylmaleate. (R)-2-Methylmalate <=> 2-Methylmaleate + H2O (R03896, EC 4.2.1.35). Catalysed by 3-isopropylmalate/(R)-2-methylmalate dehydratase large subunit: leuC (QNH14_03510).
- 2-Methylmaleate <=> D-erythro-3-Methylmalate. 2-Methylmaleate + H2O <=> D-erythro-3-Methylmalate (R03898, EC 4.2.1.35). Catalysed by 3-isopropylmalate/(R)-2-methylmalate dehydratase large subunit: leuC.
- D-erythro-3-Methylmalate <=> 2-Oxobutanoate. 2-Oxobutanoate + CO2 + NADH + H+ <=> D-erythro-3-Methylmalate + NAD+ (R00994, EC 1.1.1.85). Catalysed by 3-isopropylmalate dehydrogenase: leuB (QNH14_03515).
- alpha-D-Galactose <=> alpha-D-Galactose 1-phosphate. ATP + alpha-D-Galactose <=> ADP + alpha-D-Galactose 1-phosphate (R01092, EC 2.7.1.6). Catalysed by galactokinase: galK (QNH14_11635).
- GMP <=> Guanosine. GMP + H2O <=> Guanosine + Orthophosphate (R01227, EC 3.1.3.5). Catalysed by 5'-nucleotidase / UDP-sugar diphosphatase: ushA.
- D-glycero-alpha-D-manno-Heptose 1,7-bisphosphate <=> D-glycero-alpha-D-manno-Heptose 1-phosphate. D-glycero-alpha-D-manno-Heptose 1,7-bisphosphate + H2O <=> D-glycero-alpha-D-manno-Heptose 1-phosphate + Orthophosphate (R09771, EC 3.1.3.83). Catalysed by D-glycero-D-manno-heptose 1,7-bisphosphate phosphatase: gmhB.
- 3-Phospho-D-glycerate <=> 3-Phosphonooxypyruvate. 3-Phospho-D-glycerate + NAD+ <=> 3-Phosphonooxypyruvate + NADH + H+ (R01513, EC 1.1.1.95). Catalysed by D-3-phosphoglycerate dehydrogenase / 2-oxoglutarate reductase: serA (QNH14_16620).
- alpha-Isopropylmalate <=> 2-Isopropylmaleate + H2O (R03968, EC 4.2.1.33). Catalysed by 3-isopropylmalate/(R)-2-methylmalate dehydratase large subunit: leuC.
- (2R,3S)-3-Isopropylmalate <=> 2-Isopropylmaleate + H2O (R04001, EC 4.2.1.33). Catalysed by 3-isopropylmalate/(R)-2-methylmalate dehydratase large subunit: leuC.
- (2R,3S)-3-Isopropylmalate <=> (2S)-2-Isopropyl-3-oxosuccinate. (2R,3S)-3-Isopropylmalate + NAD+ <=> (2S)-2-Isopropyl-3-oxosuccinate + NADH + H+ (R04426, EC 1.1.1.85). Catalysed by 3-isopropylmalate dehydrogenase: leuB.
- Nitrite <=> Ammonia. Ammonia + 3 NAD+ + 2 H2O <=> Nitrite + 3 NADH + 3 H+ (R00787, EC 1.7.1.15). Catalysed by nitrite reductase (NADH) small subunit: nirD (QNH14_19325).
- Nitrate <=> Nitrite. Nitrate + Hydroquinone <=> Nitrite + Quinone + H2O (R09497, EC 1.7.5.1). Catalysed by nitrate reductase / nitrite oxidoreductase, beta subunit: narH.
- UDP-N-acetyl-alpha-D-glucosamine <=> UDP-N-acetyl-D-mannosamine (R00420, EC 5.1.3.14). Catalysed by UDP-N-acetylglucosamine 2-epimerase (non-hydrolysing): wecB (QNH14_19530).
- Ubiquinone + NADH + H+ => Ubiquinol + NAD+. Ubiquinone + NADH + H+ + 4 H+ <=> Ubiquinol + NAD+ + 4 H+ (R11945, EC 7.1.1.2). Catalysed by NADH-quinone oxidoreductase subunit E: nuoE (QNH14_05710); NADH-quinone oxidoreductase subunit H: nuoH (QNH14_05725); NADH-quinone oxidoreductase subunit K: nuoK (QNH14_05740).
- Malonyl-[acyl-carrier protein] + Hexadecanoyl-[acp] <=> 3-Oxostearoyl-[acp]. Hexadecanoyl-[acp] + Malonyl-[acyl-carrier protein] <=> 3-Oxostearoyl-[acp] + Acyl-carrier protein + CO2 (R07762, EC 2.3.1.41). Catalysed by 3-oxoacyl-[acyl-carrier-protein] synthase I: fabB.
- 3-Oxostearoyl-[acp] <=> (3R)-3-Hydroxyoctadecanoyl-[acyl-carrier protein]. 3-Oxostearoyl-[acp] + NADPH + H+ <=> (3R)-3-Hydroxyoctadecanoyl-[acyl-carrier protein] + NADP+ (R07763, EC 1.1.1.100). Catalysed by 3-oxoacyl-[acyl-carrier protein] reductase: fabG.
- Retinol <=> Retinal. Retinol + NAD+ <=> Retinal + NADH + H+ (R02124, EC 1.1.1.1). Catalysed by alcohol dehydrogenase, propanol-preferring: adhP (QNH14_13485).
- Pyridoxine <=> Pyridoxine phosphate. ATP + Pyridoxine <=> ADP + Pyridoxine phosphate (R01909, EC 2.7.1.35). Catalysed by pyridoxine kinase: pdxY (QNH14_08560).
- L-Threonine <=> L-2-Amino-3-oxobutanoic acid. L-Threonine + NAD+ <=> L-2-Amino-3-oxobutanoic acid + NADH + H+ (R01465, EC 1.1.1.103). Catalysed by threonine 3-dehydrogenase: tdh (QNH14_20285).
- Glycerone phosphate <=> Methylglyoxal. Glycerone phosphate <=> Methylglyoxal + Orthophosphate (R01016, EC 4.2.3.3). Catalysed by methylglyoxal synthase: mgsA (QNH14_10620).
- GTP <=> Guanosine 3'-diphosphate 5'-triphosphate. ATP + GTP <=> AMP + Guanosine 3'-diphosphate 5'-triphosphate (R00429, EC 2.7.6.5). Catalysed by GTP diphosphokinase / guanosine-3',5'-bis(diphosphate) 3'-diphosphatase: spoT (QNH14_21100).
- Guanosine 3'-diphosphate 5'-triphosphate <=> Guanosine 3',5'-bis(diphosphate). Guanosine 3'-diphosphate 5'-triphosphate + H2O <=> Guanosine 3',5'-bis(diphosphate) + Orthophosphate (R03409, EC 3.6.1.11, 3.6.1.40). Catalysed by exopolyphosphatase / guanosine-5'-triphosphate,3'-diphosphate pyrophosphatase: gppA (QNH14_19560).
- Guanosine 3',5'-bis(diphosphate) <=> GDP. Guanosine 3',5'-bis(diphosphate) + H2O <=> GDP + Diphosphate (R00336, EC 3.1.7.2). Catalysed by GTP diphosphokinase / guanosine-3',5'-bis(diphosphate) 3'-diphosphatase: spoT.
- Guanine <=> GMP. GMP + Diphosphate <=> Guanine + 5-Phospho-alpha-D-ribose 1-diphosphate (R01229, EC 2.4.2.22). Catalysed by xanthine phosphoribosyltransferase: gpt (QNH14_12755).
- Xanthine <=> Xanthosine 5'-phosphate. Xanthosine 5'-phosphate + Diphosphate <=> Xanthine + 5-Phospho-alpha-D-ribose 1-diphosphate (R02142, EC 2.4.2.22). Catalysed by xanthine phosphoribosyltransferase: gpt.
- Xanthosine 5'-phosphate <=> Xanthosine. Xanthosine 5'-phosphate + H2O <=> Xanthosine + Orthophosphate (R02719, EC 3.1.3.5). Catalysed by 5'-nucleotidase / UDP-sugar diphosphatase: ushA.
- Deoxyguanosine <=> dGMP. dGMP + H2O <=> Deoxyguanosine + Orthophosphate (R01968, EC 3.1.3.5). Catalysed by 5'-nucleotidase / UDP-sugar diphosphatase: ushA.
- Tetrahydrofolate <=> 5,10-Methenyltetrahydrofolate. 5'-Phosphoribosylglycinamide + 5,10-Methenyltetrahydrofolate + H2O <=> 5'-Phosphoribosyl-N-formylglycinamide + Tetrahydrofolate (R04326, EC 2.1.2.2). Catalysed by phosphoribosylglycinamide formyltransferase 1: purN.
- dAMP <=> Deoxyadenosine. dAMP + H2O <=> Deoxyadenosine + Orthophosphate (R02088, EC 3.1.3.5). Catalysed by 5'-nucleotidase / UDP-sugar diphosphatase: ushA.
- Cob(I)yrinate a,c diamide <=> Adenosyl cobyrinate a,c diamide. Cob(I)yrinate a,c diamide + ATP <=> Adenosyl cobyrinate a,c diamide + Triphosphate (R05220, EC 2.5.1.17). Catalysed by cob(I)alamin adenosyltransferase: cobO.
- alpha-D-Glucose 6-phosphate <=> alpha-D-Glucose. Protein N(pi)-phospho-L-histidine + D-Glucose <=> Protein histidine + alpha-D-Glucose 6-phosphate (R02738, EC 2.7.1.199). Catalysed by sugar PTS system EIIA component: crr (QNH14_05230).
- CMP <=> Cytidine. CMP + H2O <=> Cytidine + Orthophosphate (R00511, EC 3.1.3.5). Catalysed by 5'-nucleotidase / UDP-sugar diphosphatase: ushA.
- Uridine <=> Uracil. Uridine + H2O <=> Uracil + D-Ribose (R01080, EC 3.2.2.8). Catalysed by ribosylpyrimidine nucleosidase: rihB (QNH14_08060).
- Cytidine <=> Cytosine. Cytidine + H2O <=> Cytosine + D-Ribose (R02137, EC 3.2.2.8). Catalysed by ribosylpyrimidine nucleosidase: rihB.
- UMP <=> Uridine. UMP + H2O <=> Uridine + Orthophosphate (R00963, EC 3.1.3.5). Catalysed by 5'-nucleotidase / UDP-sugar diphosphatase: ushA.
- Riboflavin <=> FMN. FMN + H2O <=> Riboflavin + Orthophosphate (R00548, EC 3.1.3.2). Catalysed by acid phosphatase (class B): aphA (QNH14_00220).
- 2-Polyprenyl-6-methoxy-1,4-benzoquinone <=> 2-Polyprenyl-3-methyl-6-methoxy-1,4-benzoquinone. 2-Polyprenyl-6-methoxy-1,4-benzoquinone + S-Adenosyl-L-methionine <=> 2-Polyprenyl-3-methyl-6-methoxy-1,4-benzoquinone + S-Adenosyl-L-homocysteine (R08774). Catalysed by demethylmenaquinone methyltransferase / 2-methoxy-6-polyprenyl-1,4-benzoquinol methylase: ubiE.
- 2-Polyprenyl-3-methyl-6-methoxy-1,4-benzoquinone <=> 2-Polyprenyl-3-methyl-5-hydroxy-6-methoxy-1,4-benzoquinone. 2-Polyprenyl-3-methyl-6-methoxy-1,4-benzoquinone + Reduced acceptor + Oxygen <=> 2-Polyprenyl-3-methyl-5-hydroxy-6-methoxy-1,4-benzoquinone + Acceptor + H2O (R08775, EC 1.14.13.-). Catalysed by 3-demethoxyubiquinol 3-hydroxylase: ubiF.
- Links Ubiquinol and Ubiquinone. 2 Ubiquinol + Oxygen + 4 H+ <=> 2 Ubiquinone + 2 H2O + 4 H+ (R11325, EC 7.1.1.7). Catalysed by cytochrome bd ubiquinol oxidase subunit II: cydB (QNH14_11800).
- 3-Hydroxyanthranilate <=> Cinnavalininate. 2 3-Hydroxyanthranilate + 4 Oxygen <=> Cinnavalininate + 2 Superoxide + 2 Hydrogen peroxide + 2 H+ (R02670, EC 1.11.1.6). Catalysed by catalase: QNH14_05815.
- Nicotinate D-ribonucleotide <=> Deamino-NAD+. Deamino-NAD+ + H2O <=> AMP + Nicotinate D-ribonucleotide (R03004, EC 3.6.1.22). Catalysed by NAD+ diphosphatase: nudC (QNH14_22965).
- Nicotinate D-ribonucleotide <=> Nicotinate D-ribonucleoside. Nicotinate D-ribonucleotide + H2O <=> Nicotinate D-ribonucleoside + Orthophosphate (R03346, EC 3.1.3.5). Catalysed by 5'-nucleotidase / UDP-sugar diphosphatase: ushA.
- NAD+ <=> NADP+. ATP + NAD+ <=> ADP + NADP+ (R00104, EC 2.7.1.23). Catalysed by NAD+ kinase: nadK (QNH14_14660).
- dGDP <=> dGMP. ATP + dGMP <=> ADP + dGDP (R02090, EC 2.7.4.8). Catalysed by guanylate kinase: gmk.
- Indole <=> L-Tryptophan. L-Serine + Indole <=> L-Tryptophan + H2O (R00674, EC 4.2.1.20). Catalysed by tryptophan synthase alpha chain: trpA.
- Pyridoxamine phosphate <=> Pyridoxamine. ATP + Pyridoxamine <=> ADP + Pyridoxamine phosphate (R02493, EC 2.7.1.35). Catalysed by pyridoxine kinase: pdxY.
- Thymidine <=> dTMP. dTMP + H2O <=> Thymidine + Orthophosphate (R01569, EC 3.1.3.5). Catalysed by 5'-nucleotidase / UDP-sugar diphosphatase: ushA.
- Biotin <=> Biotinyl-5'-AMP. ATP + Biotin <=> Diphosphate + Biotinyl-5'-AMP (R01074, EC 6.3.4.15). Catalysed by BirA family transcriptional regulator, biotin operon repressor / biotin---[acetyl-CoA-carboxylase] ligase: birA (QNH14_22860).
- Biotinyl-5'-AMP <=> Holo-[carboxylase]. Biotinyl-5'-AMP + Apo-[carboxylase] <=> AMP + Holo-[carboxylase] (R05145, EC 6.3.4.15). Catalysed by BirA family transcriptional regulator, biotin operon repressor / biotin---[acetyl-CoA-carboxylase] ligase: birA.
- Urea <=> HCO3-. Urea + 2 H2O <=> HCO3- + 2 Ammonia (R13420, EC 3.5.1.5). Catalysed by urease subunit beta: ureB (QNH14_05140).
- HCO3- <=> CO2. HCO3- + H+ <=> CO2 + H2O (R10092, EC 4.2.1.1). Catalysed by carbonic anhydrase: can (QNH14_03950).
- 3,4-Dihydroxymandelaldehyde <=> 3,4-Dihydroxyphenylethyleneglycol. 3,4-Dihydroxyphenylethyleneglycol + NAD+ <=> 3,4-Dihydroxymandelaldehyde + NADH + H+ (R04880, EC 1.1.1.1). Catalysed by alcohol dehydrogenase, propanol-preferring: adhP; alcohol dehydrogenase: fucO (QNH14_21230).
- 1,2-Diacyl-sn-glycerol <=> Phosphatidate. ATP + 1,2-Diacyl-sn-glycerol <=> ADP + Phosphatidate (R02240, EC 2.7.1.107). Catalysed by diacylglycerol kinase (ATP): QNH14_00145.
- N-Acetyl-D-glucosamine 6-phosphate <=> D-Glucosamine 6-phosphate. N-Acetyl-D-glucosamine 6-phosphate + H2O <=> D-Glucosamine 6-phosphate + Acetate (R02059, EC 3.5.1.25). Catalysed by N-acetylglucosamine-6-phosphate deacetylase: QNH14_14890.
- CDP-diacylglycerol <=> Phosphatidylglycerophosphate. CDP-diacylglycerol + sn-Glycerol 3-phosphate <=> CMP + Phosphatidylglycerophosphate (R01801, EC 2.7.8.5). Catalysed by CDP-diacylglycerol---glycerol-3-phosphate 3-phosphatidyltransferase: pgsA (QNH14_07325).
- Phosphatidylglycerophosphate <=> Phosphatidylglycerol. Phosphatidylglycerophosphate + H2O <=> Phosphatidylglycerol + Orthophosphate (R02029, EC 3.1.3.27). Catalysed by phosphatidylglycerophosphatase A: pgpA (QNH14_13625).
- Cardiolipin <=> Phosphatidylglycerol. 2 Phosphatidylglycerol <=> Cardiolipin + Glycerol (R07390, EC 2.7.8.-). Catalysed by cardiolipin synthase A/B: clsB (QNH14_11440).
- ITP <=> IDP. ATP + IDP <=> ADP + ITP (R00722, EC 2.7.4.6). Catalysed by nucleoside-diphosphate kinase: ndk.
- Ethanol <=> Acetaldehyde. Ethanol + NAD+ <=> Acetaldehyde + NADH + H+ (R00754, EC 1.1.1.1). Catalysed by alcohol dehydrogenase, propanol-preferring: adhP; alcohol dehydrogenase: fucO.
- Cob(I)alamin <=> Cobamide coenzyme. ATP + Cob(I)alamin <=> Triphosphate + Cobamide coenzyme (R01492, EC 2.5.1.17). Catalysed by cob(I)alamin adenosyltransferase: cobO.
- Deoxycytidine <=> dCMP. dCMP + H2O <=> Deoxycytidine + Orthophosphate (R01664, EC 3.1.3.5). Catalysed by 5'-nucleotidase / UDP-sugar diphosphatase: ushA.
- 2-Keto-D-gluconic acid <=> D-Gluconic acid. D-Gluconic acid + FAD <=> 2-Keto-D-gluconic acid + FADH2 (R01741, EC 1.1.99.3). Catalysed by gluconate 2-dehydrogenase gamma chain: QNH14_06845.
- D-Mannitol 1-phosphate <=> D-Fructose 6-phosphate. D-Mannitol 1-phosphate + NAD+ <=> D-Fructose 6-phosphate + NADH + H+ (R00758, EC 1.1.1.17). Catalysed by mannitol-1-phosphate 5-dehydrogenase: mtlD (QNH14_22085).
- Nicotinamide-beta-riboside <=> Nicotinamide D-ribonucleotide. Nicotinamide D-ribonucleotide + H2O <=> Nicotinamide-beta-riboside + Orthophosphate (R02323, EC 3.1.3.5). Catalysed by 5'-nucleotidase / UDP-sugar diphosphatase: ushA.
- Nicotinamide D-ribonucleotide <=> NAD+. NAD+ + H2O <=> AMP + Nicotinamide D-ribonucleotide (R00103, EC 3.6.1.22). Catalysed by NAD+ diphosphatase: nudC.
- Nicotinamide D-ribonucleotide <=> Nicotinate D-ribonucleotide. Nicotinamide D-ribonucleotide + H2O <=> Nicotinate D-ribonucleotide + Ammonia (R02322, EC 3.5.1.42). Catalysed by nicotinamide-nucleotide amidase: pncC (QNH14_15115).
- Deoxyuridine <=> dUMP. dUMP + H2O <=> Deoxyuridine + Orthophosphate (R02102, EC 3.1.3.5). Catalysed by 5'-nucleotidase / UDP-sugar diphosphatase: ushA.
- 2-Deoxy-D-ribose 5-phosphate <=> D-Glyceraldehyde 3-phosphate. 2-Deoxy-D-ribose 5-phosphate <=> D-Glyceraldehyde 3-phosphate + Acetaldehyde (R01066, EC 4.1.2.4). Catalysed by deoxyribose-phosphate aldolase: deoC (QNH14_03110).
- 3-Oxoacyl-[acyl-carrier protein] <=> (3R)-3-Hydroxyacyl-[acyl-carrier protein]. (3R)-3-Hydroxyacyl-[acyl-carrier protein] + NADP+ <=> 3-Oxoacyl-[acyl-carrier protein] + NADPH + H+ (R02767, EC 1.1.1.100). Catalysed by 3-oxoacyl-[acyl-carrier protein] reductase: fabG.
- Selenophosphoric acid <=> L-Selenocysteinyl-tRNA(Sec). L-Seryl-tRNA(Sec) + Selenophosphoric acid <=> L-Selenocysteinyl-tRNA(Sec) + Orthophosphate (R08219, EC 2.9.1.1). Catalysed by L-seryl-tRNA(Ser) seleniumtransferase: selA (QNH14_22070).
- trans-3-Chloroallyl aldehyde <=> trans-3-Chloro-2-propene-1-ol. trans-3-Chloro-2-propene-1-ol + NAD+ <=> trans-3-Chloroallyl aldehyde + NADH + H+ (R05233, EC 1.1.1.1). Catalysed by alcohol dehydrogenase, propanol-preferring: adhP; alcohol dehydrogenase: fucO.
- cis-3-Chloroallyl aldehyde <=> cis-3-Chloro-2-propene-1-ol. cis-3-Chloro-2-propene-1-ol + NAD+ <=> cis-3-Chloroallyl aldehyde + NADH + H+ (R05234, EC 1.1.1.1). Catalysed by alcohol dehydrogenase, propanol-preferring: adhP; alcohol dehydrogenase: fucO.
- Acyl-[acyl-carrier protein] <=> Acyl phosphate. Acyl-[acyl-carrier protein] + Orthophosphate <=> Acyl phosphate + Acyl-carrier protein (R12240, EC 2.3.1.274). Catalysed by phosphate acyltransferase: plsX (QNH14_10150).
- Acyl-[acyl-carrier protein] + Malonyl-[acyl-carrier protein] <=> 3-Oxoacyl-[acyl-carrier protein] + CO2 + Acyl-carrier protein (R02768, EC 2.3.1.41). Catalysed by 3-oxoacyl-[acyl-carrier-protein] synthase I: fabB.

Other genes on the map:
- atpH (QNH14_20750): F-type H+-transporting ATPase subunit delta [K02113]

Modules complete in this genome:
- Thiamine salvage pathway, HMP/HET => TMP (M00899)
